Glycine and Serine Metabolism in an organism or community that the file does not name
Subsystem of SRR9274939.asm1 (Gibbons-Lab/2021_microbiome_course_data), a genome-scale metabolic model of an organism or community that the file does not name. It holds 10 reactions and 16 genes.
The model file names no subsystems; reactions are grouped by the subsystem or pathway that their identifiers have in BiGG, VMH, KEGG or MetaCyc, so a group may be only a fragment of its pathway.

1. (S)-alpha-hydroxyglutarate dehydrogenase, EC 1.1.1.272, 1.1.1.399
   (S)-2-Hydroxyglutarate + NAD+ <=> 2-Oxoglutarate + H+ + NADH  (cytosol)
   Genes: k141_56_24

2. Glycerate kinase, EC 2.7.1.165, 2.7.1.31
   ATP + (R)-Glycerate => D-Glycerate 2-phosphate + ADP + H+  (cytosol)
   Genes: k141_38_95

3. Homoserine dehydrogenase  NADH   irreversible, EC 1.1.1.3
   L-Aspartate 4-semialdehyde + H+ + NADH => L-Homoserine + NAD+  (cytosol)
   Genes: k141_10_28

4. Phosphoglycerate dehydrogenase, EC 1.1.1.95
   3-Phospho-D-glycerate + NAD+ => 3-Phosphohydroxypyruvate + H+ + NADH  (cytosol)
   Genes: k141_26_138 or k141_27_44 or k141_56_24 or (k141_27_44 and k141_56_24)

5. Phosphoserine transaminase, EC 2.6.1.52
   3-Phosphohydroxypyruvate + L-Glutamate => 2-Oxoglutarate + O-Phospho-L-serine  (cytosol)
   Genes: k141_27_136

6. Phosphoserine phosphatase (L-serine), EC 3.1.3.3
   H2O + O-Phospho-L-serine => Phosphate + L-Serine  (cytosol)
   Genes: k141_26_80 or k141_6_5 or (k141_26_80 and k141_7_15)

7. Glycine hydroxymethyltransferase, reversible, EC 2.1.2.1
   L-Serine + 5,6,7,8-Tetrahydrofolate <=> Glycine + H2O + 5,10-Methylenetetrahydrofolate  (cytosol)
   Genes: k141_45_124

8. L-serine deaminase, EC 4.3.1.15, 4.3.1.17, 4.3.1.19
   L-Serine => Ammonium + Pyruvate  (cytosol)
   Genes: k141_14_2 or k141_45_139

9. D-serine deaminase, EC 4.3.1.18
   D-Serine => Ammonium + Pyruvate  (cytosol)
   Genes: k141_45_139

10. L-threonine dehydrogenase, EC 1.1.1.103
   NAD+ + L-Threonine => L-2-Amino-3-oxobutanoate + H+ + NADH  (cytosol)
   Genes: k141_27_150 or k141_27_51 or k141_27_55 or k141_37_57

Genes: k141_56_24, k141_45_124, k141_38_95, k141_10_28, k141_26_138, k141_27_44, k141_27_136, k141_26_80, k141_6_5, k141_7_15, k141_45_139, k141_14_2, k141_27_150, k141_27_51, k141_27_55, k141_37_57